Redox cofactors in an organism or community that the file does not name
Subsystem of Model Exported from COBRA Toolbox (emilpaulitz/PCM), a genome-scale metabolic model of an organism or community that the file does not name. It holds 3 reactions and 2 genes.

- O2, oxygen + 2 Plastoquinol-9 + 84.8785 prot_G01078 -> 2 H2O, water + 2 Plastoquinone-9 in the chloroplast. Alternative NAD(P)H-ubiquinone oxidoreductase C1 (EC 1.10.3.11), encoded by ATZin9_4G29820.
- NADH + H+, proton + Plastoquinone-9 + 426.129 prot_G01412 -> Plastoquinol-9 + NAD+ in the chloroplast. Alternative NAD(P)H-ubiquinone oxidoreductase C1 (EC 1.6.5.9), encoded by ATZin9_5G17460.
- NADPH + H+, proton + Plastoquinone-9 + 426.129 prot_G01412 -> NADP+ + Plastoquinol-9 in the chloroplast. Alternative NAD(P)H-ubiquinone oxidoreductase C1 (EC 1.6.5.9), encoded by ATZin9_5G17460.

Genes: ATZin9_4G29820, ATZin9_5G17460